P3_G12 (Mvgnu/glyclact), a genome-scale metabolic model of an organism or community that the file does not name: subsystems with one or two reactions
The model file names no subsystems; reactions are grouped by the subsystem or pathway that their identifiers have in BiGG, VMH, KEGG or MetaCyc, so a group may be only a fragment of its pathway.

- Cis 4 Hydroxy D proline + 2 Ferricytochrome c C42H52FeN8O6S2 -> 1 pyrroline 4 hydroxy 2 carboxylate + 2 Ferrocytochrome c C42H53FeN8O6S2 + H+ in the cytosol. Cis 4 hydroxy D proline oxidase, encoded by LHLLFIHP_03605.
- 1 pyrroline 4 hydroxy 2 carboxylate + H2O + H+ -> 2 5 Dioxopentanoate + Ammonium in the cytosol. 1 Pyrroline 4 hydroxy 2 carboxylate aminohydrolase  decyclizing, no gene assigned.
Subsystem: Alternate Carbon and Nitrogen source, Hydroxy proline metabolism

- 2-Oxoglutarate + H+ + Isochorismate <-> 2-Succinyl-6-hydroxy-2,4-cyclohexadiene-1-carboxylate + CO2 + Pyruvate in the cytosol. 2 succinyl 6 hydroxy 2 4 cyclohexadiene 1 carboxylate synthase (EC 2.2.1.9, 2.5.1.64, 4.1.1.71, 4.1.3.-, 4.2.99.20), encoded by LHLLFIHP_01946.
- All-trans-Heptaprenyl diphosphate + Isopentenyl diphosphate -> All-trans-Octaprenyl diphosphate + Diphosphate in the cytosol. R05611, no gene assigned.
Subsystem: Ubiquinone and other terpenoid-quinone biosynthesis

- (S)-3-Methyl-2-oxopentanoate + H+ -> 2 methylbutyraldehyde + CO2 in the cytosol. 3 Methyl 2 oxopentanoate decarboxylase (EC 4.1.1.72), no gene assigned.
Subsystem: Complex Alcohol Metabolism

- CoA + 3-Oxoadipyl-CoA -> Acetyl-CoA + Succinyl-CoA in the cytosol. 3-oxoadipyl-CoA thiolase (EC 2.3.1.16, 2.3.1.174), encoded by LHLLFIHP_02254 or LHLLFIHP_03241.
Subsystem: Benzoate degradation

- 4-Aminobutanal + H2O + NADP+ <-> 4-Aminobutanoate + 2 H+ + NADPH in the cytosol. 4-Aminobutyraldehyde:NAD+ oxidoreductase (EC 1.2.1.3), encoded by LHLLFIHP_02150 or LHLLFIHP_02288.
Subsystem: Urea cycle and metabolism of amino groups

- 4-Hydroxyphenylacetaldehyde + H2O + NAD+ <-> 4-Hydroxyphenylacetate + 2 H+ + NADH in the cytosol. Aldehyde dehydrogenase  4 hydroxyphenylacetaldehyde  NAD (EC 1.2.1.53), encoded by LHLLFIHP_00469.
- 5-Carboxy-2-oxohept-3-enedioate + H+ -> 2-Hydroxyhepta-2-4-dienedioate + CO2 in the cytosol. OPET decarboxylase, encoded by LHLLFIHP_02203.
Subsystem: Aromatic Acid Breakdown

- 4-Hydroxy-benzyl alcohol + NAD+ <-> 4-Hydroxybenzaldehyde + H+ + NADH in the cytosol. 4 hydroxy benzyl alcohol dehydrogenase, no gene assigned.
Subsystem: Cofactor and Prosthetic Group Biosynthesis, Thiamine Metabolism

- N-Acetyl-D-glucosamine 6-phosphate <-> N-Acetyl-D-glucosamine 1-phosphate in the cytosol. Phosphoacetylglucosamine mutase (EC 5.4.2.3), encoded by LHLLFIHP_00789.
Subsystem: Aminosugars metabolism

- CoA + H2O -> 2 H+ + Pantetheine 4'-phosphate + Adenosine 3',5'-bisphosphate in the cytosol. Acyl Carrier Protein Synthase (EC 3.6.1.-), encoded by LHLLFIHP_02078.
Subsystem: Vitamins and Cofactor Biosynthesis

- R Acetoin + CoA + NAD+ -> Acetaldehyde + Acetyl-CoA + H+ + NADH in the cytosol. Acetoin dehydrogenase, encoded by LHLLFIHP_01967 or LHLLFIHP_02519.
Subsystem: Alternate Carbon, Butanediol Metabolism

- ATP + H+ + Selenate -> Adenylylselenate + Diphosphate in the cytosol. Selenate adenylyltransferase (EC 2.7.7.4), encoded by LHLLFIHP_01914.
- Adenylylselenate + ATP -> 3'-Phosphoadenylylselenate + ADP + H+ in the cytosol. Adenylyl-selenate kinase (EC 2.7.1.25), encoded by LHLLFIHP_01914.
Subsystem: Selenoamino acid metabolism

- 2-Aminoethylphosphonate + Pyruvate -> Phosphonoacetaldehyde + L-Alanine + H+ in the cytosol. 2 aminoethylphosphonate pyruvate transaminase (EC 2.6.1.37), encoded by LHLLFIHP_03609.
- Phosphonoacetaldehyde + H2O -> Acetaldehyde + Phosphate in the cytosol. Phosphonoacetaldehyde hydrolase (EC 3.11.1.1), encoded by LHLLFIHP_03609.
Subsystem: aminophosphonate metabolism

- 5-amino-1-(5-phospho-D-ribosyl)imidazole + ATP + CO2 + H2O -> 5-amino-1-(5-phospho-D-ribosyl)imidazole-4-carboxylate + ADP + 2 H+ + Phosphate in the cytosol. Phosphoribosylaminoimidazole carboxylase  ATP dependent, encoded by LHLLFIHP_02573.
- ATP + Glycine + 5-Phospho-beta-D-ribosylamine <-> ADP + N1-(5-Phospho-D-ribosyl)glycinamide + H+ + Phosphate in the cytosol. Phosphoribosylamine---glycine ligase (EC 6.3.4.13), no gene assigned.
Subsystem: Purine metabolism (De novo)

- 5-amino-1-(5-phospho-D-ribosyl)imidazole + CO2 <-> 5-amino-1-(5-phospho-D-ribosyl)imidazole-4-carboxylate + H+ in the cytosol. Phosphoribosylaminoimidazole carboxylase (EC 4.1.1.21), encoded by LHLLFIHP_00749 or LHLLFIHP_02573 or (LHLLFIHP_02572 and LHLLFIHP_02573).
Subsystem: IMP Biosynthesis

- H2O + (S)-Methylmalonate semialdehyde + NAD+ <-> 2 H+ + Methylmalonate + NADH in the cytosol. ALDH_1, no gene assigned.
- Acetoacetate + Butanoyl-CoA -> Acetoacetyl-CoA + Butyrate (n-C4:0) in the cytosol. BUTCT2, encoded by LHLLFIHP_03127.
Subsystem: Lysine degradation

- 2-Demethylmenaquinone 8 + S-Adenosyl-L-methionine + H+ -> S-Adenosyl-L-homocysteine + Menaquinol 8 in the cytosol. S-adenosylmethione:2-demthylmenaquinone methyltransferase (menaquinone 8), encoded by LHLLFIHP_01943.
Subsystem: Ubiquinone Biosynthesis

- Arsenate + Reduced thioredoxin + 2 H+ -> Arsenite + H2O + Oxidized thioredoxin in the cytosol. Arsenate reductase (thioredoxin) (EC 1.20.4.1, 1.20.4.4), encoded by LHLLFIHP_00581.
Subsystem: arsenate detoxification II

- Dethiobiotin + 2 Sulfur -> Biotin + Hydrogen sulfide in the cytosol. Biotin synthase (EC 2.8.1.6), encoded by LHLLFIHP_01409.
Subsystem: Coenzymes and prosthetic groups

- 2 Hydrogen peroxide -> 2 H2O + O2 in the cytosol. Catalase (EC 1.11.1.21, 1.11.1.6), encoded by LHLLFIHP_01877 or LHLLFIHP_02313.
- 2 H+ + 2 Superoxide anion -> Hydrogen peroxide + O2 in the cytosol. Superoxide dismutase (EC 1.15.1.1), encoded by LHLLFIHP_01116.
Subsystem: ROS Detoxification

- Carbon monoxide + 2 Oxidized ferredoxin + H2O <-> CO2 + 2 Reduced ferredoxin + 2 H+ in the cytosol. MNXR26399, encoded by LHLLFIHP_03531 and LHLLFIHP_03532.
Subsystem: Carbon metabolism

- Hydrogen cyanide + Thiosulfate -> H+ + Sulfite + Thiocyanate in the cytosol. Cyanide sulfurtransferase (EC 2.8.1.1), encoded by LHLLFIHP_00816 or LHLLFIHP_02704 or LHLLFIHP_02952.
Subsystem: Sulfite metabolism

- 1,2-Dihydroxy-1,2-dihydrophenylacetyl-CoA + CoA + 2 H2O -> (3S)-3-Hydroxyadipyl-CoA + Acetyl-CoA + Hydrogen + H+ in the cytosol. 1,2-Dihydroxy-1,2-dihydrophenylacetyl-CoA Hydratase/Isomerase/Ketothiolase complex, encoded by LHLLFIHP_03241 and LHLLFIHP_03257.
- (3S)-3-Hydroxyadipyl-CoA -> Hydrogen + 3-Oxoadipyl-CoA in the cytosol. 3-hydroxyadipyl-CoA dehydrogenase, encoded by LHLLFIHP_03585.
Subsystem: Phenylacetyl-CoA pathway

- 2 Formaldehyde + H2O -> Formate + H+ + Methanol in the cytosol. Formaldehyde dismutase, encoded by LHLLFIHP_03227.
Subsystem: Formaldehyde Metabolism

- Formate + NAD+ -> CO2 + NADH in the cytosol. Formate dehydrogenase (EC 1.2.1.2), encoded by LHLLFIHP_00469 or LHLLFIHP_00591 or LHLLFIHP_00985 or (LHLLFIHP_03447 and LHLLFIHP_03448).
Subsystem: Methane metabolism

- Farnesyl diphosphate + Isopentenyl diphosphate -> Geranylgeranyl diphosphate + Diphosphate in the cytosol. Farnesyltranstransferase (EC 2.5.1.29), encoded by LHLLFIHP_00624 or LHLLFIHP_01771.
Subsystem: Cholesterol metabolism

- 5 L Glutamyl L alanine -> 5-Oxoproline + L-Alanine in the cytosol. GGLUCT2, no gene assigned.
Subsystem: Membrane Metabolism

- Alpha D-glucose [extracellular space] + Phosphoenolpyruvate [cytosol] -> Alpha-D-glucose 6 phosphate [cytosol] + Pyruvate [cytosol]. GLCADpts, encoded by LHLLFIHP_00989.
Subsystem: PEP-dependent transporter

- 2-Oxoglutarate + 2 Reduced ferredoxin + L-Glutamine + 2 H+ -> 2 Oxidized ferredoxin + 2 L-Glutamate in the cytosol. Glutamate synthase (ferredoxin), encoded by LHLLFIHP_00108.
Subsystem: Amino acid metabolism: Alanine, Aspartate and Glutamate metabolism

- Glyoxylate + H+ + NADH + Ammonium -> Glycine + H2O + NAD+ in the cytosol. Gylcine dehydrogenase (deamidating), encoded by LHLLFIHP_01419.
Subsystem: Photorespiration/Glyoxylate Degredation

- All trans Hexaprenyl diphosphate + Isopentenyl diphosphate -> All-trans-Heptaprenyl diphosphate + Diphosphate in the cytosol. Trans-hexaprenyltranstransferase (EC 2.5.1.-), encoded by LHLLFIHP_01941.
Subsystem: Teichoic acid biosynthesis

- 2-Hydroxyhepta-2-4-dienedioate <-> 2-Oxohept-3-ene-1,7-dioate in the cytosol. 2-hydroxyhepta-2,4-diene-1,7-dioate isomerase, encoded by LHLLFIHP_01020 or LHLLFIHP_02203.
- 2-Oxohept-3-ene-1,7-dioate + H2O -> 2,4-Dihydroxyhept-2-enedioate in the cytosol. 2-oxo-hept-3-ene-1,7-dioate hydratase (EC 4.2.1.-), encoded by LHLLFIHP_02199.
Subsystem: Tyrosine metabolism

- 2-Hydroxymuconate semialdehyde + H2O -> Formate + 2 H+ + 2-Oxopent-4-enoate in the cytosol. 2 hydroxymuconic semi aldehyde (EC 3.7.1.9), no gene assigned.
- 4-Hydroxy-2-oxohexanoic acid -> Propanal + Pyruvate in the cytosol. 4-hydroxy-2-oxopentanoate aldolase(p-xylene) (EC 4.1.2.n4, 4.1.3.39, 4.1.3.43), no gene assigned.
Subsystem: Aromatic Compounds Degradation, Toluene Pathway

- 5 H+ + 3 NADPH + 3 O2 + Protoheme -> Biliverdin cytosol + Carbon monoxide + Fe2+ + 3 H2O + 3 NADP+ in the cytosol. Heme oxygenase 1 (EC 1.14.99.3), encoded by LHLLFIHP_00801.
Subsystem: Heme Degradation

- Acetyl-CoA + 20 H+ + 7 Malonyl CoA + 14 NADPH -> 7 CO2 + 8 CoA + 6 H2O + Hexadecanoate (n-C16:0) + 14 NADP+ in the cytosol. B-ketoacyl synthetase (palmitate, n-C16:0) (EC 2.3.1.41, 2.3.1.85), encoded by (LHLLFIHP_00103 and LHLLFIHP_01388) or (LHLLFIHP_01388 and LHLLFIHP_01791).
Subsystem: Fatty acid elongation

- D-Lactate + Menaquinone 6 -> Menaquinol 6 + Pyruvate in the cytosol. LDH D1, encoded by LHLLFIHP_03044.
Subsystem: Respiratory chain

- H+ + NADPH + 0.5 O2 -> H2O + NADP+ in the cytosol. Mehler reaction (EC 1.6.3.2), encoded by LHLLFIHP_02357.
Subsystem: Photosynthesis

- 2-C-methyl-D-erythritol 4-phosphate + CTP + H+ -> 4-(cytidine 5'-diphospho)-2-C-methyl-D-erythritol + Diphosphate in the cytosol. 2-C-methyl-D-erythritol 4-phosphate cytidylyltransferase, encoded by LHLLFIHP_00666.
Subsystem: Cofactor and Prosthetic Group Biosynthesis, Terpenoid backbone biosynthesis

- D-Mannitol + NAD+ -> D-Fructose + H+ + NADH in the cytosol. Mannitol dehydrogenase (fructose) (EC 1.1.1.11, 1.1.1.67), encoded by LHLLFIHP_00519.
- D-Mannitol + NAD+ <-> H+ + D-Mannose + NADH in the cytosol. Mannitol dehydrogenase (EC 1.1.1.255), encoded by LHLLFIHP_00519.
Subsystem: Mannitol Metabolism

- L-Carnosine + H2O -> Beta-Alanine + L-Histidine in the cytosol. Nalpha-(beta-alanyl)-L-histidine hydrolase IR, encoded by LHLLFIHP_01435.
Subsystem: beta-Alanine metabolism

- H+ + Ammonia <-> Ammonium in the cytosol. Ammomnium proton dissociation, spontaneous (no gene).
Subsystem: Other

- H2O + NMN -> Phosphate + N Ribosylnicotinamide in the cytosol. Nicotinamide ribonucleotide phosphohydrolase (EC 3.1.3.-, 3.1.3.5), encoded by LHLLFIHP_00784.
- H2O + Nicotinate D-ribonucleotide -> Nicotinate D-ribonucleoside + Phosphate in the cytosol. 5'-nucleotidase (EC 3.1.3.-, 3.1.3.5), encoded by LHLLFIHP_00784.
Subsystem: NAD Metabolism

- Nitrate [extracellular space] <-> Nitrate [cytosol]. Nitrate transport, extracellular, encoded by LHLLFIHP_03475.
Subsystem: NO3 transport

- ATP + H2O -> ADP + H+ + Phosphate in the cytosol. Nucleoside-triphosphatase (ATP) (EC 3.6.1.15, 3.6.1.3, 3.6.1.5, 3.6.1.8, 3.6.3.1, 3.6.3.10, 3.6.3.11, 3.6.3.12, 3.6.3.14, 3.6.3.15, 3.6.3.16, 3.6.3.17, 3.6.3.18, 3.6.3.19, 3.6.3.2, 3.6.3.20, 3.6.3.21, 3.6.3.22, 3.6.3.23, 3.6.3.24, 3.6.3.25, 3.6.3.26, 3.6.3.27, 3.6.3.28, 3.6.3.29, 3.6.3.3, 3.6.3.30, 3.6.3.31, 3.6.3.32, 3.6.3.33, 3.6.3.34, 3.6.3.35, 3.6.3.36, 3.6.3.37, 3.6.3.38, 3.6.3.39, 3.6.3.4, 3.6.3.40, 3.6.3.41, 3.6.3.42, 3.6.3.43, 3.6.3.44, 3.6.3.46, 3.6.3.47, 3.6.3.48, 3.6.3.49, 3.6.3.5, 3.6.3.50, 3.6.3.51, 3.6.3.52, 3.6.3.53, 3.6.3.54, 3.6.3.6, 3.6.3.7, 3.6.3.8, 3.6.3.9, 3.6.4.1, 3.6.4.10, 3.6.4.11, 3.6.4.12, 3.6.4.13, 3.6.4.2, 3.6.4.3, 3.6.4.4, 3.6.4.5, 3.6.4.6, 3.6.4.7, 3.6.4.8, 3.6.4.9), encoded by LHLLFIHP_00271 or LHLLFIHP_01226.
- ATP + H2O -> ADP + H+ + Phosphate in the cytosol. ATP maintenance requirement (EC 3.6.1.15, 3.6.1.3, 3.6.1.5), no gene assigned.
Subsystem: Biomass and maintenance functions

- H+ + Lipoamide + Pyruvate -> S-Acetyldihydrolipoamide + CO2 in the cytosol. Pyruvate dehydrogenase (lipoamide) (EC 1.2.4.1), encoded by LHLLFIHP_01393 and LHLLFIHP_01430.
- S-Acetyldihydrolipoamide + CoA <-> Acetyl-CoA + Dihydrolipoamide in the cytosol. Pyruvate dehydrogenase (dihydrolipoamide) reversible (EC 2.3.1.12, 2.3.1.168), encoded by LHLLFIHP_01430 or LHLLFIHP_03290.
Subsystem: Gluconeogenesis

- L 1 Pyrroline 3 hydroxy 5 carboxylate + H2O + H+ <-> L 4 Hydroxyglutamate semialdehyde in the cytosol. PHCHGS, no gene assigned.
Subsystem: Glyoxylate Biosynthesis

- Phosphonoacetaldehyde + H2O + H+ + NAD+ -> NADH + Phosphonoacetate in the cytosol. PHHL2, no gene assigned.
- H2O + Phosphonoacetate <-> Acetate + 3 H+ + Phosphate in the cytosol. PHHL, encoded by LHLLFIHP_02646.
Subsystem: Phosphonate and phosphate metabolism

- H+ + N-Pantothenoylcysteine <-> CO2 + Pantetheine in the cytosol. PNCDC_1, no gene assigned.
Subsystem: Pantothenate and CoA biosynthesis

- D-4'-Phosphopantothenate + ATP + L-Cysteine -> N-((R)-4-Phosphopantothenoyl)-L-cysteine + AMP + H+ + Diphosphate in the cytosol. 4'-Phosphopantothenate:L-cysteine ligase (EC 6.3.2.5), encoded by LHLLFIHP_01606.
Subsystem: CoA Biosynthesis

- Alpha-D-Ribose 5-phosphate + Uracil -> H2O + Pseudouridine 5 phosphate in the cytosol. Pseudouridylate synthase, no gene assigned.
Subsystem: Translation

- 2 Hydrogen peroxide + Pyridoxamine -> 2 H2O + Ammonium + 0.5 O2 + Pyridoxal in the cytosol. Pyridoxal oxidase (EC 1.4.3.5), encoded by LHLLFIHP_00499.
Subsystem: Pyridoxine Metabolism

- H+ [extracellular space] + Ribitol [extracellular space] -> H+ [cytosol] + Ribitol [cytosol]. Ribitol transport in via proton symporter, no gene assigned.
- NAD+ + Ribitol <-> H+ + NADH + D-Ribulose in the cytosol. Ribitol dehydrogenase (EC 1.1.1.56), encoded by LHLLFIHP_02912.
Subsystem: Pentose and glucuronate interconversions

- H+ + NADPH + Succinyl-CoA <-> CoA + NADP+ + Succinic semialdehyde in the cytosol. Succinyl-coA reductase (NADPH) (EC 1.2.1.76), encoded by LHLLFIHP_00520.
Subsystem: Oxidoreduction of electron transfer metabolites

- 6 Reduced ferredoxin + 8 H+ + Sulfite -> 6 Oxidized ferredoxin + 3 H2O + Hydrogen sulfide in the cytosol. Ferredoxin-sulfite reductase (EC 1.8.7.1), no gene assigned.
Subsystem: Sulfur Cysteine and methionine metabolism

- H2O + UDP-N-acetyl-D-glucosamine <-> N-Acetyl-D-mannosamine + H+ + UDP in the cytosol. UDP-N-acetyl-D-glucosamine 2-epimerase (Hydrolysis) (EC 3.2.1.183, 5.1.3.14, 5.1.3.7), encoded by LHLLFIHP_02932 or LHLLFIHP_02939.
Subsystem: Aminosugar metabolism

- Phosphoenolpyruvate + UDP-N-acetyl-D-glucosamine -> Phosphate + UDP-N-acetyl-3-O-(1-carboxyvinyl)-D-glucosamine in the cytosol. UDP-N-acetylglucosamine 1-carboxyvinyltransferase, encoded by LHLLFIHP_01035.
- Undecaprenyl-diphospho-N-acetylmuramoyl-L-alanyl-gamma-D-glutamyl-L-lysyl-D-alanyl-D-alanine + UDP-N-acetyl-D-glucosamine <-> Undecaprenyl-diphospho-N-acetylmuramoyl-(N-acetylglucosamine)-L-alanyl-gamma-D-glutamyl-L-lysyl-D-alanyl-D-alanine + UDP + H+ in the cytosol. UDP-N-acetylglucosamine-N-acetylmuramyl-(pentapeptide)pyrophosphoryl-undecaprenol N-acetylglucosamine transferase, no gene assigned.
Subsystem: Cell Wall/Membrane/Envelope Metabolism

- Undecaprenyl-diphospho-N-acetylmuramoyl-L-alanyl-gamma-D-glutamyl-L-lysyl-D-alanyl-D-alanine + UDP-N-acetyl-D-glucosamine -> H+ + Undecaprenyl-diphospho-N-acetylmuramoyl-(N-acetylglucosamine)-L-alanyl-gamma-D-glutamyl-L-lysyl-D-alanyl-D-alanine + UDP in the cytosol. UDP-N-acetylglucosamine-N-acetylmuramyl-(pentapeptide)pyrophosphoryl-undecaprenol N-acetylglucosamine transferase (EC 2.4.1.227), encoded by LHLLFIHP_01755.
Subsystem: Peptidoglycan Metabolism

- H2O + 2 H+ + Urea -> CO2 + 2 Ammonium in the cytosol. Urease (EC 3.5.1.5), encoded by LHLLFIHP_03021 or LHLLFIHP_03027 or (LHLLFIHP_03021 and LHLLFIHP_03026) or (LHLLFIHP_03026 and LHLLFIHP_03027) or (LHLLFIHP_03021 and LHLLFIHP_03023 and LHLLFIHP_03024 and LHLLFIHP_03027).
Subsystem: UREA CYCLE